Porphyrin and chlorophyll metabolism in Gardnerella vaginalis
Subsystem of 2702.180 (emmamglass/Gardnerella_Pangenome), a genome-scale metabolic model of Gardnerella vaginalis. It holds 13 reactions and 13 genes.
The model file names no subsystems; reactions are grouped by the subsystem or pathway that their identifiers have in BiGG, VMH, KEGG or MetaCyc, so a group may be only a fragment of its pathway.
Gene identifiers with a prefix, such as bpsa:BBU_1201, appear to be sequence matches in KEGG and can belong to other species.

1. CobT (rxn38087_c), EC 2.4.2.21
   Dimethylbenzimidazole + Nicotinate ribonucleotide <=> Niacin + alpha-Ribazole 5'-phosphate + H+  (cytosol)
   Genes: bpsa:BBU_1201

2. alpha-ribazole 5-phosphate phosphatase (rxn03150_c), EC 3.1.3.73
   H2O + alpha-Ribazole 5'-phosphate => alpha-Ribazole + Phosphate  (cytosol)
   Genes: cjk:jk0669

3. Magnesium-protoporphyrin IX chelatase (rxn38539_c), EC 6.6.1.1
   Mg + Protoporphyrin + H2O + ATP <=> Mg-protoporphyrin IX + ADP + Phosphate + 3 H+  (cytosol)
   Genes: mka:MK0192 or ssan:NX02_18490

4. Anaerobic Cobalt Chelatase (rxn37661_c), EC 4.99.1.3
   Co2+ + Sirohydrochlorin <=> Cobalt-precorrin 2 + 2 H+  (cytosol)
   Genes: kal:KALB_1452

5. S-Adenosyl-L-Methionine:Cobalt-Precorrin-5B (C1)-Methyltransferase (rxn07587_c), EC 2.1.1.195
   Cobalt-precorrin 5B + S-Adenosyl-L-methionine <=> Cobalt-precorrin 6 + S-Adenosyl-homocysteine + H+  (cytosol)
   Genes: pth:PTH_0951 or fpra:CG447_11805

6. rxn11665 (rxn11665_c)
   Mg-Protoporphyrin IX 13-monomethyl ester + H2O + A <=> 13(1)-Hydroxy-Mg-protoporphyrin IX 13-monomethyl ester + AH2  (cytosol)
   Genes: cyj:Cyan7822_3999

7. rxn11666 (rxn11666_c)
   13(1)-Hydroxy-Mg-protoporphyrin IX 13-monomethyl ester + A <=> 13(1)-Oxo-Mg-protoporphyrin IX 13-monomethyl ester + AH2  (cytosol)
   Genes: cyj:Cyan7822_3999

8. rxn11667 (rxn11667_c)
   13(1)-Oxo-Mg-protoporphyrin IX 13-monomethyl ester + A <=> Divinylprotochlorophyllide + AH2  (cytosol)
   Genes: cyj:Cyan7822_3999

9. (S)-4-Amino-5-oxopentanoate 4,5-aminomutase (rxn38136_c), EC 5.4.3.8
   L-Glutamate1-semialdehyde <=> 5-Aminolevulinate  (cytosol)
   Genes: ckp:ckrop_1905

10. Coproporphyrinogen-Iii:S-Adenosyl-L-Methionine Oxidoreductase(Decarboxylating) (rxn32318_c), EC 1.3.98.3, 1.3.99.22
   CoproporphyrinogenIII + 2 S-Adenosyl-L-methionine <=> ProtoporphyrinogenIX + 2 5'-Deoxyadenosine + 2 CO2 + 2 L-Methionine  (cytosol)
   Genes: sth:STH483

11. adenosylcobyric acid synthase (glutamine-hydrolysing) (rxn03540_c), EC 6.3.5.10
   Adenosyl cobyrinate diamide + 4 H2O + 4 ATP + 4 L-Glutamine <=> Adenosylcobyric acid + 4 ADP + 4 Phosphate + 4 L-Glutamate + 4 H+  (cytosol)
   Genes: fpra:CG447_11875

12. Glutamate--Trna Ligase (rxn32256_c), EC 6.1.1.17, 6.1.1.24
   tRNA-Glu + ATP + L-Glutamate <=> L-Glutamyl-tRNA-Glu + PPi + AMP + H+  (cytosol)
   Genes: gvh:HMPREF9231_0209 or bast:BAST_1520

13. Fe(II):oxygen oxidoreductase (rxn00056_c), EC 1.16.3.1
   4 Fe2+ + O2 + 4 H+ <=> 4 fe3 + 2 H2O  (cytosol)